Fructose and mannose metabolism - Riemerella anatipestifer RA-GD
KEGG pathway rar00051
Organism: Riemerella anatipestifer RA-GD (Prokaryotes > Bacteria > Bacteroidota > Riemerella)
The steps and any description are KEGG's general ones. This genome's genes are matched to them by orthology.
Class: Metabolism > Carbohydrate metabolism

[GDP-Man biosynthesis, Fru-6P => GDP-Man (module M01000, complete in this genome)]
Step 1: D-Fructose 6-phosphate <=> D-Mannose 6-phosphate. D-Mannose 6-phosphate <=> D-Fructose 6-phosphate (R00772, EC 5.3.1.8). Catalysed by mannose-6-phosphate isomerase: RIA_1243.
Step 2: D-Mannose 6-phosphate <=> D-Mannose 1-phosphate (R01818, EC 5.4.2.8). Catalysed by phosphomannomutase: RIA_1116.
Step 3: D-Mannose 1-phosphate => GDP-mannose. GTP + D-Mannose 1-phosphate <=> Diphosphate + GDP-mannose (R00885, EC 2.7.7.13). Catalysed by mannose-1-phosphate guanylyltransferase: RIA_0959.

[Further reactions]
* D-Fructose 6-phosphate => D-Fructose 1,6-bisphosphate. ATP + D-Fructose 6-phosphate <=> ADP + D-Fructose 1,6-bisphosphate (R00756, EC 2.7.1.11). Catalysed by 6-phosphofructokinase 1: RIA_1658.
* D-Fructose 1,6-bisphosphate => D-Fructose 6-phosphate. D-Fructose 1,6-bisphosphate + H2O <=> D-Fructose 6-phosphate + Orthophosphate (R00762, EC 3.1.3.11). Catalysed by fructose-1,6-bisphosphatase I: RIA_1635.
* D-Fructose 1,6-bisphosphate <=> D-Glyceraldehyde 3-phosphate. D-Fructose 1,6-bisphosphate <=> Glycerone phosphate + D-Glyceraldehyde 3-phosphate (R01068, EC 4.1.2.13). Catalysed by fructose-bisphosphate aldolase, class II: RIA_1311.
* D-Glyceraldehyde 3-phosphate <=> Glycerone phosphate (R01015, EC 5.3.1.1). Catalysed by triosephosphate isomerase (TIM): RIA_2020.
* D-Fructose 1-phosphate <=> Glycerone phosphate + D-Glyceraldehyde (R02568, EC 4.1.2.13). Catalysed by fructose-bisphosphate aldolase, class II: RIA_1311.
* D-Allose 6-phosphate <=> D-Allulose 6-phosphate (R09030, EC 5.3.1.6). Catalysed by ribose 5-phosphate isomerase B: rpiB (RIA_1056).
* L-Fucose => L-Fucono-1,5-lactone. L-Fucose + NAD+ <=> L-Fucono-1,5-lactone + NADH + H+ (R08926, EC 1.1.1.122). Catalysed by D-threo-aldose 1-dehydrogenase: RIA_0787.

[Modules complete in this genome]
* GDP-Man biosynthesis, Fru-6P => GDP-Man (M01000)
